One subsystem of 1950381.0 (lanl/friendlyNets), a genome-scale metabolic model of Bacteroidales bacterium UBA1180: 4 reactions and 7 genes.
The model file names no subsystems; reactions are grouped by the subsystem or pathway that their identifiers have in BiGG, VMH, KEGG or MetaCyc, so a group may be only a fragment of its pathway.

- Butyryl-CoA + Acetate <=> Butyrate + Acetyl-CoA in the cytosol. Butanoyl-CoA:acetate CoA-transferase (EC 2.8.3.8), encoded by MDA3821766.1 or MDA3821767.1.
- Butanal + NADH + H+ <=> n-Butanol + NAD in the cytosol. rxn02527 (EC 1.1.1.-), encoded by MDA3823007.1.
- ATP + CoA + Acetoacetate => PPi + AMP + H+ + Acetoacetyl-CoA in the cytosol. Acetoacetate:CoA ligase (AMP-forming) (EC 6.2.1.16), encoded by MDA3822228.1 or MDA3822925.1 or MDA3821412.1.
- Phosphate + Butyryl-CoA <=> Butanoylphosphate + CoA in the cytosol. butanoyl-CoA:phosphate butanoyltransferase (EC 2.3.1.19), encoded by MDA3821057.1.

Subsystem: Butanoate metabolism